A KEGG organism pathway
Organism: Hydrogenovibrio marinus (Prokaryotes > Bacteria > other Gammaproteobacteria > Hydrogenovibrio)
Projected from a reference pathway through KEGG orthologs, so not all of it need apply to this organism.

Reaction sequence 1
Step 1: alpha-D-Glucose => alpha-D-Glucose 6-phosphate. ATP + alpha-D-Glucose <=> ADP + alpha-D-Glucose 6-phosphate (R01786, EC 2.7.1.2). Catalysed by glucokinase: glk (HVMH_1339).
Step 2: alpha-D-Glucose 6-phosphate <=> D-Fructose 6-phosphate (R13199, EC 5.3.1.9). Catalysed by glucose-6-phosphate isomerase: pgi (HVMH_0747).
Step 3: D-Fructose 6-phosphate => D-Fructose 1,6-bisphosphate. ATP + D-Fructose 6-phosphate <=> ADP + D-Fructose 1,6-bisphosphate (R00756, EC 2.7.1.11). Catalysed by ATP-dependent phosphofructokinase / diphosphate-dependent phosphofructokinase: pfkA (HVMH_1781).
Step 4: D-Fructose 1,6-bisphosphate <=> Glycerone phosphate + D-Glyceraldehyde 3-phosphate (R01068, EC 4.1.2.13). Catalysed by fructose-bisphosphate aldolase, class II: fba (HVMH_0300).
Step 5: Glycerone phosphate <=> D-Glyceraldehyde 3-phosphate. D-Glyceraldehyde 3-phosphate <=> Glycerone phosphate (R01015, EC 5.3.1.1). Catalysed by triosephosphate isomerase (TIM): tpiA (HVMH_1577).
Step 6: D-Glyceraldehyde 3-phosphate <=> 3-Phospho-D-glyceroyl phosphate. D-Glyceraldehyde 3-phosphate + Orthophosphate + NAD+ <=> 3-Phospho-D-glyceroyl phosphate + NADH + H+ (R01061, EC 1.2.1.12). Catalysed by glyceraldehyde 3-phosphate dehydrogenase (phosphorylating): gap (HVMH_0297).
Step 7: 3-Phospho-D-glyceroyl phosphate <=> 3-Phospho-D-glycerate. ATP + 3-Phospho-D-glycerate <=> ADP + 3-Phospho-D-glyceroyl phosphate (R01512, EC 2.7.2.3). Catalysed by phosphoglycerate kinase: pgk (HVMH_0298).
Step 8: 3-Phospho-D-glycerate <=> 2-Phospho-D-glycerate. 2-Phospho-D-glycerate <=> 3-Phospho-D-glycerate (R01518, EC 5.4.2.11, 5.4.2.12). Catalysed by 2,3-bisphosphoglycerate-dependent phosphoglycerate mutase: gpmA (HVMH_2146); 2,3-bisphosphoglycerate-independent phosphoglycerate mutase: gpmI (HVMH_2089).
Step 9: 2-Phospho-D-glycerate <=> Phosphoenolpyruvate. 2-Phospho-D-glycerate <=> Phosphoenolpyruvate + H2O (R00658, EC 4.2.1.11). Catalysed by enolase 1/2/3: eno (HVMH_1263).
Step 10: Phosphoenolpyruvate => Pyruvate. ATP + Pyruvate <=> ADP + Phosphoenolpyruvate (R00200, EC 2.7.1.40). Catalysed by pyruvate kinase: pykA (HVMH_0299).

Reaction sequence 2
Step 1: beta-D-Glucose 6-phosphate => D-Glucono-1,5-lactone 6-phosphate. beta-D-Glucose 6-phosphate + NADP+ <=> D-Glucono-1,5-lactone 6-phosphate + NADPH + H+ (R02736, EC 1.1.1.363, 1.1.1.49). Catalysed by glucose-6-phosphate 1-dehydrogenase: zwf (HVMH_1223). Alternatively: beta-D-Glucose 6-phosphate + NAD+ <=> D-Glucono-1,5-lactone 6-phosphate + NADH + H+ (R10907, EC 1.1.1.363). Catalysed by glucose-6-phosphate 1-dehydrogenase: zwf.
Step 2: D-Glucono-1,5-lactone 6-phosphate => 6-Phospho-D-gluconate. D-Glucono-1,5-lactone 6-phosphate + H2O <=> 6-Phospho-D-gluconate (R02035, EC 3.1.1.31). Catalysed by 6-phosphogluconolactonase: nagB (HVMH_1222).
Step 3: 6-Phospho-D-gluconate => D-Ribulose 5-phosphate. 6-Phospho-D-gluconate + NADP+ <=> D-Ribulose 5-phosphate + CO2 + NADPH + H+ (R01528, EC 1.1.1.44). Catalysed by 6-phosphogluconate dehydrogenase: HVMH_1224. Alternatively: 6-Phospho-D-gluconate + NAD+ <=> D-Ribulose 5-phosphate + CO2 + NADH + H+ (R10221, EC 1.1.1.343). Catalysed by 6-phosphogluconate dehydrogenase: HVMH_1224.

Reaction sequence 3
Step 1: Glycine + Lipoylprotein <=> [Protein]-S8-aminomethyldihydrolipoyllysine + CO2 (R03425, EC 1.4.4.2). Catalysed by glycine cleavage system P protein (glycine dehydrogenase): gcvP (HVMH_0872).
Step 2: [Protein]-S8-aminomethyldihydrolipoyllysine + Tetrahydrofolate <=> Dihydrolipoylprotein + 5,10-Methylenetetrahydrofolate + Ammonia (R04125, EC 2.1.2.10). Catalysed by glycine cleavage system T protein (aminomethyltransferase): gcvT (HVMH_0870).
Step 3: Dihydrolipoylprotein => Lipoylprotein. Dihydrolipoylprotein + NAD+ <=> Lipoylprotein + NADH + H+ (R03815, EC 1.8.1.4). Catalysed by dihydrolipoyl dehydrogenase: lpdA (HVMH_1390), HVMH_1613.
Step 4: From the substrate of step 2: Glycine + Tetrahydrofolate => Ammonia + 5,10-Methylenetetrahydrofolate. Glycine + Tetrahydrofolate + NAD+ <=> 5,10-Methylenetetrahydrofolate + Ammonia + CO2 + NADH + H+ (R01221, EC 1.4.1.27). Catalysed by glycine cleavage system P protein (glycine dehydrogenase): gcvP; dihydrolipoyl dehydrogenase: lpdA, HVMH_1613; glycine cleavage system T protein (aminomethyltransferase): gcvT; glycine cleavage system H protein: gcvH_1 (HVMH_0410), gcvH_2 (HVMH_0871).

Reaction sequence 4
Step 1: Oxaloacetate + Acetyl-CoA <=> Citrate. Citrate + CoA <=> Acetyl-CoA + H2O + Oxaloacetate (R00351, EC 2.3.3.1, 2.3.3.5). Catalysed by citrate synthase: HVMH_0379.
Step 2: Citrate => Isocitrate. Citrate <=> cis-Aconitate + H2O (R01325, EC 4.2.1.3). Catalysed by aconitate hydratase 2 / 2-methylisocitrate dehydratase: acnB (HVMH_1149). Then: Isocitrate <=> cis-Aconitate + H2O (R01900, EC 4.2.1.3). Catalysed by aconitate hydratase 2 / 2-methylisocitrate dehydratase: acnB. Alternatively: Citrate <=> Isocitrate (R01324, EC 4.2.1.3). Catalysed by aconitate hydratase 2 / 2-methylisocitrate dehydratase: acnB.
Step 3: Isocitrate => 2-Oxoglutarate. Isocitrate + NADP+ <=> Oxalosuccinate + NADPH + H+ (R01899, EC 1.1.1.42). Catalysed by isocitrate dehydrogenase: HVMH_1117. Then: Oxalosuccinate <=> 2-Oxoglutarate + CO2 (R00268, EC 1.1.1.42). Catalysed by isocitrate dehydrogenase: HVMH_1117. Alternatively: Isocitrate + NADP+ <=> 2-Oxoglutarate + CO2 + NADPH + H+ (R00267, EC 1.1.1.42). Catalysed by isocitrate dehydrogenase: HVMH_1117.

Reaction sequence 5
Step 1: Acetyl-CoA <=> Acetyl phosphate. Acetyl-CoA + Orthophosphate <=> CoA + Acetyl phosphate (R00230, EC 2.3.1.8). Catalysed by phosphate acetyltransferase: pta (HVMH_1699).
Step 2: Acetyl phosphate <=> Acetate. ATP + Acetate <=> ADP + Acetyl phosphate (R00315, EC 2.7.2.1). Catalysed by acetate kinase: ackA (HVMH_1700).

Reaction sequence 6 (genes listed for only part of it)
Step 1: CO2 + D-Ribulose 1,5-bisphosphate => 3-Phospho-D-glycerate. D-Ribulose 1,5-bisphosphate + CO2 + H2O <=> 2 3-Phospho-D-glycerate (R00024, EC 4.1.1.39). Catalysed by ribulose-bisphosphate carboxylase large chain: cbbL2 (HVMH_0195), cbbM (HVMH_1951), cbbL1 (HVMH_2031); ribulose-bisphosphate carboxylase small chain: cbbS2 (HVMH_0196), cbbS1 (HVMH_2030).
Step 2: 3-Phospho-D-glycerate <=> 3-Phospho-D-glyceroyl phosphate. Reaction R01512 (pgk), as in step 7 of reaction sequence 1.
Step 3: 3-Phospho-D-glyceroyl phosphate <=> D-Glyceraldehyde 3-phosphate. Reaction R01061 (gap), as in step 6 of reaction sequence 1.
Step 4: D-Glyceraldehyde 3-phosphate <=> Glycerone phosphate. Reaction R01015 (tpiA), as in step 5 of reaction sequence 1.
Step 5: D-Glyceraldehyde 3-phosphate + Glycerone phosphate <=> D-Fructose 1,6-bisphosphate. Reaction R01068 (fba), as in step 4 of reaction sequence 1.
Step 6: D-Fructose 1,6-bisphosphate => D-Fructose 6-phosphate. D-Fructose 1,6-bisphosphate + H2O <=> D-Fructose 6-phosphate + Orthophosphate (R00762, EC 3.1.3.11). Catalysed by fructose-1,6-bisphosphatase I: fbp (HVMH_1617).
Step 7: D-Fructose 6-phosphate + D-Glyceraldehyde 3-phosphate <=> D-Erythrose 4-phosphate + D-Xylulose 5-phosphate (R01067, EC 2.2.1.1). Catalysed by transketolase: tkt1 (HVMH_0296).
Step 8: D-Erythrose 4-phosphate + Glycerone phosphate => Sedoheptulose 1,7-bisphosphate. Sedoheptulose 1,7-bisphosphate <=> Glycerone phosphate + D-Erythrose 4-phosphate (R01829, EC 4.1.2.13). Catalysed by fructose-bisphosphate aldolase, class II: fba.
Step 9: From the product of step 7: D-Erythrose 4-phosphate + D-Fructose 6-phosphate <=> Sedoheptulose 7-phosphate + D-Glyceraldehyde 3-phosphate. Reaction R08575. No gene is listed for this step.
Step 10: From the product of step 8: Sedoheptulose 1,7-bisphosphate => Sedoheptulose 7-phosphate. Reaction R01845. No gene is listed for this step.
Step 11: Sedoheptulose 7-phosphate + D-Glyceraldehyde 3-phosphate <=> D-Ribose 5-phosphate + D-Xylulose 5-phosphate (R01641, EC 2.2.1.1). Catalysed by transketolase: tkt1.
Step 12: D-Ribose 5-phosphate <=> D-Ribulose 5-phosphate (R01056, EC 5.3.1.6). Catalysed by ribose 5-phosphate isomerase A: rpiA (HVMH_1774).
Step 13: From the product of step 11: D-Xylulose 5-phosphate <=> D-Ribulose 5-phosphate. D-Ribulose 5-phosphate <=> D-Xylulose 5-phosphate (R01529, EC 5.1.3.1). Catalysed by ribulose-phosphate 3-epimerase: rpe (HVMH_0305).
Step 14: D-Ribulose 5-phosphate => D-Ribulose 1,5-bisphosphate. ATP + D-Ribulose 5-phosphate <=> ADP + D-Ribulose 1,5-bisphosphate (R01523, EC 2.7.1.19). Catalysed by phosphoribulokinase: prk (HVMH_0008).

Reaction sequence 7 (genes listed for only part of it)
Step 1: Acetyl-CoA + Oxaloacetate <=> Citrate. Reaction R00351 (HVMH_0379), as in step 1 of reaction sequence 4.
Step 2: Citrate => Isocitrate. Reaction R01325 (acnB), as in step 2 of reaction sequence 4. Then: Reaction R01900 (acnB), as in step 2 of reaction sequence 4. Alternatively: Reaction R01324 (acnB), as in step 2 of reaction sequence 4.
Step 3: Isocitrate => 2-Oxoglutarate. Reaction R01899 (HVMH_1117), as in step 3 of reaction sequence 4. Then: Reaction R00268 (HVMH_1117), as in step 3 of reaction sequence 4. Alternatively: Reaction R00267 (HVMH_1117), as in step 3 of reaction sequence 4.
Step 4: 2-Oxoglutarate + Enzyme N6-(lipoyl)lysine => [Dihydrolipoyllysine-residue succinyltransferase] S-succinyldihydrolipoyllysine. Reaction R00621 then R03316 or R01700. No gene is listed for this step.
Step 5: [Dihydrolipoyllysine-residue succinyltransferase] S-succinyldihydrolipoyllysine => Succinyl-CoA + Enzyme N6-(dihydrolipoyl)lysine. Reaction R02570. No gene is listed for this step.
Step 6: Enzyme N6-(dihydrolipoyl)lysine => Enzyme N6-(lipoyl)lysine. Enzyme N6-(dihydrolipoyl)lysine + NAD+ <=> Enzyme N6-(lipoyl)lysine + NADH + H+ (R07618, EC 1.8.1.4). Catalysed by dihydrolipoyl dehydrogenase: lpdA, HVMH_1613.
Step 7: Succinyl-CoA <=> Succinate. ATP + Succinate + CoA <=> ADP + Orthophosphate + Succinyl-CoA (R00405, EC 6.2.1.5). Catalysed by succinyl-CoA synthetase alpha subunit: sucD (HVMH_0971); succinyl-CoA synthetase beta subunit: sucC (HVMH_0970).
Step 8: Succinate <=> Fumarate. Quinone + Succinate <=> Hydroquinone + Fumarate (R02164, EC 1.3.5.1). Catalysed by succinate dehydrogenase flavoprotein subunit: sdhA (HVMH_2202); succinate dehydrogenase iron-sulfur subunit: sdhB (HVMH_2201); succinate dehydrogenase cytochrome b subunit: sdhC (HVMH_2204); succinate dehydrogenase membrane anchor subunit: HVMH_2203.
Step 9: Fumarate <=> (S)-Malate. (S)-Malate <=> Fumarate + H2O (R01082, EC 4.2.1.2). Catalysed by fumarate hydratase, class II: fumC-2 (HVMH_1440).
Step 10: (S)-Malate => Oxaloacetate. (S)-Malate + Quinone <=> Oxaloacetate + Hydroquinone (R00361, EC 1.1.5.4). Catalysed by malate dehydrogenase (quinone): mqo (HVMH_1998).

Reaction sequence 8 (genes listed for only part of it)
Step 1: D-Ribulose 1,5-bisphosphate => 2-Phosphoglycolate + 3-Phospho-D-glycerate. D-Ribulose 1,5-bisphosphate + Oxygen <=> 3-Phospho-D-glycerate + 2-Phosphoglycolate (R03140, EC 4.1.1.39). Catalysed by ribulose-bisphosphate carboxylase large chain: cbbL2, cbbM, cbbL1; ribulose-bisphosphate carboxylase small chain: cbbS2, cbbS1.
Step 2: 2-Phosphoglycolate => Glycolate. Reaction R01334. No gene is listed for this step.
Step 3: Glycolate + Oxygen => Glyoxylate + Hydrogen peroxide. Reaction R00475. No gene is listed for this step.
Step 4: Hydrogen peroxide => Oxygen. Reaction R00009. No gene is listed for this step.
Step 5: From the product of step 3: Glyoxylate + L-Glutamate => 2-Oxoglutarate + Glycine. Glycine + 2-Oxoglutarate <=> Glyoxylate + L-Glutamate (R00372, EC 2.6.1.44). Catalysed by alanine-glyoxylate transaminase / serine-glyoxylate transaminase / serine-pyruvate transaminase: agxT (HVMH_2094).
* Alternative to step 5: Glyoxylate => Glycine. L-Alanine + Glyoxylate <=> Pyruvate + Glycine (R00369, EC 2.6.1.44). Catalysed by alanine-glyoxylate transaminase / serine-glyoxylate transaminase / serine-pyruvate transaminase: agxT.
Step 6: Glycine => L-Serine. 5,10-Methylenetetrahydrofolate + Glycine + H2O <=> Tetrahydrofolate + L-Serine (R00945, EC 2.1.2.1). Catalysed by glycine hydroxymethyltransferase: glyA (HVMH_1457).
Step 7: L-Serine + Glyoxylate <=> Hydroxypyruvate + Glycine (R00588, EC 2.6.1.45). Catalysed by alanine-glyoxylate transaminase / serine-glyoxylate transaminase / serine-pyruvate transaminase: agxT.
Step 8: Hydroxypyruvate => D-Glycerate. Reaction R01388 or R01392. No gene is listed for this step.
Step 9: D-Glycerate => 3-Phospho-D-glycerate. Reaction R01514. No gene is listed for this step.
Step 10: From the product of step 7: Glycine => Ammonia. Reaction R01221 (gcvP, lpdA, HVMH_1613, gcvT, gcvH_1, gcvH_2), as in step 4 of reaction sequence 3.

Reaction sequence 9 (genes listed for only part of it)
Step 1: 3-Phospho-D-glycerate => 3-Phosphonooxypyruvate. Reaction R01513. No gene is listed for this step.
Step 2: 3-Phosphonooxypyruvate => O-Phospho-L-serine. O-Phospho-L-serine + 2-Oxoglutarate <=> 3-Phosphonooxypyruvate + L-Glutamate (R04173, EC 2.6.1.52). Catalysed by phosphoserine aminotransferase: serC_1 (HVMH_0648), serC_2 (HVMH_1201).
Step 3: O-Phospho-L-serine => L-Serine. O-Phospho-L-serine + H2O <=> L-Serine + Orthophosphate (R00582, EC 3.1.3.3). Catalysed by phosphoserine phosphatase: HVMH_1836.

Further reactions
* Acetyl-CoA => Malonyl-CoA. ATP + Acetyl-CoA + HCO3- <=> ADP + Orthophosphate + Malonyl-CoA (R00742, EC 6.4.1.2). Catalysed by acetyl-CoA carboxylase, biotin carboxylase subunit: HVMH_1942; acetyl-CoA carboxylase carboxyl transferase subunit alpha: accA (HVMH_1267); acetyl-CoA carboxylase carboxyl transferase subunit beta: accD (HVMH_1587); acetyl-CoA carboxylase biotin carboxyl carrier protein: HVMH_1941.
* Pyruvate => Phosphoenolpyruvate. ATP + Pyruvate + H2O <=> AMP + Phosphoenolpyruvate + Orthophosphate (R00199, EC 2.7.9.2). Catalysed by pyruvate, water dikinase: ppsA (HVMH_1193).
* Phosphoenolpyruvate => Oxaloacetate. Orthophosphate + Oxaloacetate <=> H2O + Phosphoenolpyruvate + CO2 (R00345, EC 4.1.1.31). Catalysed by phosphoenolpyruvate carboxylase: ppc (HVMH_1760).
* Acetate => Acetyl-CoA. ATP + Acetate + CoA <=> AMP + Diphosphate + Acetyl-CoA (R00235, EC 6.2.1.1). Catalysed by acetyl-CoA synthetase: acsA (HVMH_1127).
* Formate + Tetrahydrofolate => 10-Formyltetrahydrofolate. Tetrahydrofolate + Formate + ATP <=> ADP + Orthophosphate + 10-Formyltetrahydrofolate (R00943, EC 6.3.4.3). Catalysed by formate--tetrahydrofolate ligase: fhs (HVMH_2098).
* 10-Formyltetrahydrofolate => 5,10-Methenyltetrahydrofolate. 5,10-Methenyltetrahydrofolate + H2O <=> 10-Formyltetrahydrofolate + H+ (R01655, EC 3.5.4.9). Catalysed by methylenetetrahydrofolate dehydrogenase (NADP+) / methenyltetrahydrofolate cyclohydrolase: folD (HVMH_0825).
* 5,10-Methenyltetrahydrofolate => 5,10-Methylenetetrahydrofolate. 5,10-Methylenetetrahydrofolate + NADP+ <=> 5,10-Methenyltetrahydrofolate + NADPH (R01220, EC 1.5.1.5). Catalysed by methylenetetrahydrofolate dehydrogenase (NADP+) / methenyltetrahydrofolate cyclohydrolase: folD.
* 5,10-Methylenetetrahydrofolate => 5-Methyltetrahydrofolate. 5-Methyltetrahydrofolate + NAD+ <=> 5,10-Methylenetetrahydrofolate + NADH + H+ (R07168, EC 1.5.1.54). Catalysed by methylenetetrahydrofolate reductase (NADH): metF (HVMH_0438).
* L-Serine => O-Acetyl-L-serine. L-Serine + Acetyl-CoA <=> O-Acetyl-L-serine + CoA (R00586, EC 2.3.1.30). Catalysed by serine O-acetyltransferase: cysE (HVMH_0755).
* D-Ribose 5-phosphate <=> 5-Phospho-alpha-D-ribose 1-diphosphate. ATP + D-Ribose 5-phosphate <=> AMP + 5-Phospho-alpha-D-ribose 1-diphosphate (R01049, EC 2.7.6.1). Catalysed by ribose-phosphate pyrophosphokinase: prs (HVMH_0405).
* (Z)-But-2-ene-1,2,3-tricarboxylate <=> (2S,3R)-3-Hydroxybutane-1,2,3-tricarboxylate. (2S,3R)-3-Hydroxybutane-1,2,3-tricarboxylate <=> (Z)-But-2-ene-1,2,3-tricarboxylate + H2O (R04425, EC 4.2.1.99). Catalysed by aconitate hydratase 2 / 2-methylisocitrate dehydratase: acnB.
* Pyruvate => Acetyl-CoA. Pyruvate + CoA + NAD+ <=> Acetyl-CoA + CO2 + NADH + H+ (R00209, EC 1.2.1.104). Catalysed by pyruvate dehydrogenase E1 component: aceE (HVMH_1392); dihydrolipoyl dehydrogenase: lpdA, HVMH_1613; pyruvate dehydrogenase E2 component (dihydrolipoyllysine-residue acetyltransferase): HVMH_1391.
* 2-Oxoglutarate => Succinyl-CoA. 2-Oxoglutarate + CoA + NAD+ <=> Succinyl-CoA + CO2 + NADH + H+ (R08549, EC 1.2.1.105). Catalysed by dihydrolipoyl dehydrogenase: lpdA, HVMH_1613.
* alpha-D-Glucose 6-phosphate <=> beta-D-Fructose 6-phosphate (R02740, EC 5.3.1.9). Catalysed by glucose-6-phosphate isomerase: pgi.
* L-Serine => Ammonia + Pyruvate. L-Serine <=> Pyruvate + Ammonia (R00220, EC 4.3.1.19). Catalysed by threonine dehydratase: ilvA1 (HVMH_1769).
* Links beta-D-Glucose and D-Glucono-1,5-lactone. beta-D-Glucose + NAD+ <=> D-Glucono-1,5-lactone + NADH + H+ (R01520, EC 1.1.1.47). Catalysed by glucose 1-dehydrogenase: HVMH_0705.
* Links beta-D-Glucose and D-Glucono-1,5-lactone. beta-D-Glucose + NADP+ <=> D-Glucono-1,5-lactone + NADPH + H+ (R01521, EC 1.1.1.47). Catalysed by glucose 1-dehydrogenase: HVMH_0705.

Name of this pathway: Carbon metabolism - Hydrogenovibrio marinus
KEGG pathway hmar01200
Class: Pathway map

Carbon metabolism is the most basic aspect of life. This map presents an overall view of central carbon metabolism, where the number of carbons is shown for each compound denoted by a circle, excluding a cofactor (CoA, CoM, THF, or THMPT) that is replaced by an asterisk. The map contains carbon utilization pathways of glycolysis (map00010), pentose phosphate pathway (map00030), and citrate cycle (map00020), and six known carbon fixation pathways (map00710 and map00720) as well as some pathways of methane metabolism (map00680). The six carbon fixation pathways are: (1) reductive pentose phosphate cycle (Calvin cycle) in plants and cyanobacteria that perform oxygenic photosynthesis, (2) reductive citrate cycle in photosynthetic green sulfur bacteria and some chemolithoautotrophs, (3) 3-hydroxypropionate bi-cycle in photosynthetic green nonsulfur bacteria, two variants of 4-hydroxybutyrate pathways in Crenarchaeota called (4) hydroxypropionate-hydroxybutyrate cycle and (5) dicarboxylate-hydroxybutyrate cycle, and (6) reductive acetyl-CoA pathway in methanogenic bacteria.

Modules complete in this genome
* Citrate cycle, first carbon oxidation, oxaloacetate => 2-oxoglutarate (M00010)
* Glycolysis, core module involving three-carbon compounds (M00002)
* PRPP biosynthesis, ribose-5P => PRPP (M00005)
* Pentose phosphate pathway, oxidative phase, glucose-6P => ribulose-5P (M00006)
* Glycolysis (Embden-Meyerhof pathway), glucose => pyruvate (M00001)
* Glycine cleavage system (M00621)
* Phosphate acetyltransferase-acetate kinase pathway, acetyl-CoA => acetate (M00579)
* Pyruvate oxidation, pyruvate => acetyl-CoA (M00307)
